Cardiolipin Biosynthesis CL(i-12:0/i-12:0/14:0/i-16:0) (SMP0375854)

Organism: Homo sapiens
Category: Metabolite Pathway / Metabolic

Description:
Cardiolipin (CL) is an important component of the inner mitochondrial membrane where it constitutes about 20% of the total lipid composition. It is essential for the optimal function of numerous enzymes that are involved in mitochondrial energy metabolism (Wikipedia). Cardiolipin biosynthesis occurs mainly in the mitochondria, but there also exists an alternative synthesis route for CDP-diacylglycerol that takes place in the endoplasmic reticulum. This second route may supplement this pathway. All membrane-localized enzymes are coloured dark green in the image. First, dihydroxyacetone phosphate (or glycerone phosphate) from glycolysis is used by the cytosolic enzyme glycerol-3-phosphate dehydrogenase [NAD(+)] to synthesize sn-glycerol 3-phosphate. Second, the mitochondrial outer membrane enzyme glycerol-3-phosphate acyltransferase esterifies an acyl-group to the sn-1 position of sn-glycerol 3-phosphate to form 1-acyl-sn-glycerol 3-phosphate (lysophosphatidic acid or LPA). Third, the enzyme 1-acyl-sn-glycerol-3-phosphate acyltransferase converts LPA into phosphatidic acid (PA or 1,2-diacyl-sn-glycerol 3-phosphate) by esterifying an acyl-group to the sn-2 position of the glycerol backbone. PA is then transferred to the inner mitochondrial membrane to continue cardiolipin synthesis. Fourth, magnesium-dependent phosphatidate cytidylyltransferase catalyzes the conversion of PA into CDP-diacylglycerol. Fifth, CDP-diacylglycerol--glycerol-3-phosphate 3-phosphatidyltransferase synthesizes phosphatidylglycerophosphate (PGP). Sixth, phosphatidylglycerophosphatase and protein-tyrosine phosphatase dephosphorylates PGP to form phosphatidylglycerol (PG). Last, cardiolipin synthase catalyzes the synthesis of cardiolipin by transferring a phosphatidyl group from a second CDP-diacylglycerol to PG. It requires a divalent metal cation cofactor.

Reactions among these elements:
1. Dihydroxyacetone phosphate + NADH => Glycerol 3-phosphate + NAD; catalyst: Glycerol-3-phosphate dehydrogenase [NAD(+)], cytoplasmic (GPD1)
2. Isododecanoyl-CoA + Glycerol 3-phosphate => Coenzyme A + LysoPA(i-12:0/0:0); catalyst: Glycerol-3-phosphate acyltransferase (GPAM)
3. LysoPA(i-12:0/0:0) + Isododecanoyl-CoA => PA(i-12:0/i-12:0) + Coenzyme A; catalyst: 1-Acyl-sn-glycerol-3-phosphate acyltransferase epsilon (AGPAT5)
4. Cytidine triphosphate + PA(i-12:0/i-12:0) => Pyrophosphate + CDP-DG(i-12:0/i-12:0); catalyst: Phosphatidate cytidylyltransferase 2 (CDS2)
5. CDP-DG(i-12:0/i-12:0) + Glycerol 3-phosphate => PGP(i-12:0/i-12:0) + Cytidine monophosphate; catalyst: CDP-diacylglycerol--glycerol-3-phosphate 3-phosphatidyltransferase, mitochondrial (PGS1)

Proteins:
Glycerol-3-phosphate dehydrogenase [NAD(+)], cytoplasmic (GPD1, P21695); 1-Acyl-sn-glycerol-3-phosphate acyltransferase epsilon (AGPAT5, Q9NUQ2); Phosphatidate cytidylyltransferase 2 (CDS2, O95674); CDP-diacylglycerol--glycerol-3-phosphate 3-phosphatidyltransferase, mitochondrial (PGS1, Q32NB8); Phosphatidylglycerophosphatase and protein-tyrosine phosphatase 1 (PTPMT1, Q8WUK0); Cardiolipin synthase (CRLS1, Q9UJA2); Glycerol-3-phosphate acyltransferase

Genes in the diagram:
GPAM

Metabolites:
CDP-DG(i-12:0/i-12:0); Coenzyme A; Cytidine monophosphate; Cytidine triphosphate; Dihydroxyacetone phosphate; Glycerol 3-phosphate; Hydrogen Ion; Isododecanoyl-CoA; LysoPA(i-12:0/0:0); NAD; NADH; PA(i-12:0/i-12:0); PG(16:0/16:0); PGP(i-12:0/i-12:0); Phosphate; Pyrophosphate; Water

References:
PMID 16678169, PMID 21173190, PMID 22409430, PMID 16460752, PMID 24549054, PMID 7772607, PMID 14702039, PMID 17974005